# Nicotinate and nicotinamide metabolism - Acidithiobacillus sp. M4-SHS-6
KEGG pathway acms00760
Organism: Acidithiobacillus sp. M4-SHS-6 (Prokaryotes > Bacteria > other Pseudomonadota > Acidithiobacillus)
Projected from a reference pathway through KEGG orthologs, so not all of it need apply to this organism.
Only part of this genome's gene assignments is listed here.
Class: Metabolism > Metabolism of cofactors and vitamins

Reactions
- Iminoaspartate => Quinolinate. Quinolinate + 2 H2O + Orthophosphate <=> Iminoaspartate + Glycerone phosphate (R04292, EC 2.5.1.72). Catalysed by quinolinate synthase: nadA (ACJU26_15375).
- Nicotinate D-ribonucleotide <=> Deamino-NAD+. ATP + Nicotinate D-ribonucleotide <=> Diphosphate + Deamino-NAD+ (R03005, EC 2.7.7.18). Catalysed by nicotinate-nucleotide adenylyltransferase: nadD (ACJU26_15590).
- Nicotinate D-ribonucleotide => Nicotinate D-ribonucleoside. Nicotinate D-ribonucleotide + H2O <=> Nicotinate D-ribonucleoside + Orthophosphate (R03346, EC 3.1.3.5). Catalysed by 5'/3'-nucleotidase: surE (ACJU26_12845).
- Nicotinamide D-ribonucleotide <=> NAD+. ATP + Nicotinamide D-ribonucleotide <=> Diphosphate + NAD+ (R00137, EC 2.7.7.18). Catalysed by nicotinate-nucleotide adenylyltransferase: nadD.
- Nicotinamide D-ribonucleotide => Nicotinamide-beta-riboside. Nicotinamide D-ribonucleotide + H2O <=> Nicotinamide-beta-riboside + Orthophosphate (R02323, EC 3.1.3.5). Catalysed by 5'/3'-nucleotidase: surE.
